L-methionine biosynthesis II (plants) in an organism or community that the file does not name
Subsystem of Clostridium_sp_M62 (aitorres2/Analysis-of-Metabolic-Interactions-in-a-Synthetic-Consortium-Including-Butyrogenic-Gut-Microbes), a genome-scale metabolic model of an organism or community that the file does not name. It holds 18 reactions and 4 genes.

reaction | equation | compartment | EC | gene rule | PMID
L-Cystine L-Cysteine-lyase (deaminating) | H2O + L-Cystine ⇌ Pyruvate + NH3 + Thiocysteine | cytosol | 4.4.1.13, 4.4.1.6, 4.4.1.8 | contig_11_61739_62878 or contig_21_89334_88171 or contig_4_139240_138014 | -
O-Acetylhomoserine succinate-lyase (adding cysteine) | Selenocysteine + O-Acetylhomoserine ⇌ H+ + Acetate + Selenocystathionine | cytosol | 2.5.1.48 | contig_4_139240_138014 | -
O-Acetyl-L-homoserine succinate-lyase (adding cysteine) | O-Acetyl-L-homoserine + L-Cysteine ⇌ H+ + Acetate + Cystathionine | cytosol | 2.5.1.48 | contig_4_139240_138014 | -
Cystathionine L-homocysteine-lyase (deaminating) | H2O + Cystathionine → Pyruvate + NH3 + Homocysteine | cytosol | 4.4.1.13, 4.4.1.6, 4.4.1.8 | contig_11_61739_62878 or contig_21_89334_88171 or contig_4_139240_138014 | -
5-Methyltetrahydropteroyltri-L-glutamate:L-homocysteine S-methyltransferase | Homocysteine + 5-Methyltetrahydropteroyltri-L-glutamate → L-Methionine + Tetrahydropteroyltri-L-glutamate | cytosol | 2.1.1.14 | - | -
5-methyltetrahydropteroyltri-L-glutamate:L-selenohomocysteine Se-methyltransferase | 5-Methyltetrahydropteroyltri-L-glutamate + Selenohomocysteine ⇌ Tetrahydropteroyltri-L-glutamate + Selenomethionine | cytosol | 2.1.1.13 | contig_25_75290_73620 | -
O4-succinyl-L-homoserine:hydrogen sulfide S-(3-amino-3-carboxypropyl)transferase | H2S + O-Succinyl-L-homoserine ⇌ Homocysteine + Succinate | cytosol | 2.5.1.48 | contig_4_139240_138014 | -
O-Succinyl-L-homoserine succinate-lyase (adding cysteine) | H+ + Cystathionine + Succinate ⇌ L-Cysteine + O-Succinyl-L-homoserine | cytosol | 2.5.1.48 | contig_4_139240_138014 | -
L-Cysteine hydrogen-sulfide-lyase (deaminating; pyruvate-forming) | H2O + L-Cysteine → H+ + Pyruvate + NH3 + H2S | cytosol | 4.4.1.13, 4.4.1.6, 4.4.1.8 | contig_11_61739_62878 or contig_21_89334_88171 or contig_4_139240_138014 | -
O-Succinyl-L-homoserine succinate-lyase (adding cysteine) | L-Cysteine + O-Succinyl-L-homoserine ⇌ H+ + Succinate + (2R)-2-azaniumyl-4-{[(2R)-2-azaniumyl-2-carboxylatoethyl]sulfanyl}butanoate | cytosol | 2.5.1.48 | contig_4_139240_138014 | -
O4-succinyl-L-homoserine:L-selenocysteine Se-(3-amino-3-carboxypropyl)transferase | Selenocysteine + O-Succinylhomoserine ⇌ H+ + Succinate + Selenocystathionine | cytosol | 2.5.1.48 | contig_4_139240_138014 | -
Selenocystathionine L-homocysteine-lyase (deaminating) | H2O + Selenocystathionine → Pyruvate + NH3 + Selenohomocysteine | cytosol | 4.4.1.13, 4.4.1.6, 4.4.1.8 | contig_11_61739_62878 or contig_21_89334_88171 or contig_4_139240_138014 | -
O-phosphorylhomoserine:selenocysteine Se-(3-amino-3-carboxypropyl)transferase | Selenocysteine + O-Phosphorylhomoserine ⇌ Phosphate + H+ + Selenocystathionine | cytosol | 2.5.1.48 | contig_4_139240_138014 | -
L-cystathionine L-homocysteine-lyase (deaminating; pyruvate-forming) | H2O + (2R)-2-azaniumyl-4-{[(2R)-2-azaniumyl-2-carboxylatoethyl]sulfanyl}butanoate → Pyruvate + NH3 + Homocysteine | cytosol | 4.4.1.13, 4.4.1.6, 4.4.1.8 | contig_11_61739_62878 or contig_21_89334_88171 or contig_4_139240_138014 | -
O-succinylhomoserine lyase (methanethiol) | MTTL + O-Succinyl-L-homoserine → H+ + L-Methionine + Succinate | cytosol | 2.5.1.48 | contig_4_139240_138014 | -
S-Alkyl-L-cysteine alkylthiol-lyase (deaminating) | H2O + H+ + S-Alkyl-L-cysteine → Pyruvate + NH3 + Alkyl thiol | cytosol | 4.4.1.13, 4.4.1.6, 4.4.1.8 | contig_11_61739_62878 or contig_21_89334_88171 or contig_4_139240_138014 | -
RS-CH2-CH(NH3+)COO- thiol-lyase (deaminating) | H2O + H+ + S-Aryl-L-cysteine → Pyruvate + NH3 + RSH | cytosol | 4.4.1.13, 4.4.1.6, 4.4.1.8 | contig_11_61739_62878 or contig_21_89334_88171 or contig_4_139240_138014 | -
O-phosphorylhomoserine:selenocysteine Se-(3-amino-3-carboxypropyl)transferase | O-Phospho-L-homoserine + Selenocysteine → Phosphate + Selenocystathionine | cytosol | 2.5.1.48 | contig_4_139240_138014 | -

Genes: contig_11_61739_62878, contig_21_89334_88171, contig_4_139240_138014, contig_25_75290_73620